Cholesterol metabolism in Escherichia coli P0304816 5
Subsystem of AGORA2 Escherichia coli P0304816 5, a genome-scale metabolic model of Escherichia coli P0304816 5, version 2.01. It holds 4 reactions and 3 genes.

1. Dimethylallyltranstransferase, EC 2.5.1.1
   Dimethylallyl diphosphate + Isopentenyl diphosphate -> Geranyl diphosphate + Diphosphate  (cytosol)
   Genes: ECP03048165_RS04625 and ECP03048165_RS19915 and unknown genes

2. Geranyltranstransferase, EC 2.5.1.10
   Geranyl diphosphate + Isopentenyl diphosphate -> Farnesyl diphosphate + Diphosphate  (cytosol)
   Genes: unknown gene and ECP03048165_RS04625 and ECP03048165_RS19915 and unknown gene

3. Farnesyltranstransferase, EC 2.5.1.29
   Farnesyl diphosphate + Isopentenyl diphosphate -> 2-trans,6-trans,10-trans-geranylgeranyl diphosphate(3-) + Diphosphate  (cytosol)
   Genes: ECP03048165_RS19915

4. Farnesyltranstransferase (Trans, Trans, Cis-Geranylgeranyl Diphosphate-Generating), EC 2.5.1.-
   Farnesyl diphosphate + Isopentenyl diphosphate -> Diphosphate + trans,trans,cis-Geranylgeranyl diphosphate  (cytosol)
   Genes: ECP03048165_RS02970

Genes: ECP03048165_RS04625, ECP03048165_RS19915, ECP03048165_RS02970